Desulfovibrio_1 (cgj-tang/MAMBO_MCMC_run): Glycolysis / Gluconeogenesis
Organism: Nitratidesulfovibrio vulgaris DP4
18 reactions and 26 genes.
The model file names no subsystems; reactions are grouped by the subsystem or pathway that their identifiers have in BiGG, VMH, KEGG or MetaCyc, so a group may be only a fragment of its pathway.

1. Acetate:CoA ligase (ADP-forming), EC 6.2.1.13
   ATP + CoA + Acetate ⇌ ADP + Phosphate + Acetyl-CoA  (cytosol_0)
   Genes: (fig|391774.8.peg.2598) or (fig|391774.8.peg.2798)

2. ITP oxaloacetate carboxy lyase adding ITP phosphoenolpyruvate forming, EC 4.1.1.32
   Oxaloacetate + ITP ⇌ CO2 + Phosphoenolpyruvate + IDP  (cytosol_0)
   Genes: fig|391774.8.peg.200

3. ATP pyruvate 2 O phosphotransferase, EC 2.7.1.40
   ATP + Pyruvate ⇌ ADP + Phosphoenolpyruvate + H+  (cytosol_0)
   Genes: fig|391774.8.peg.916

4. 2 phospho D glycerate hydro lyase phosphoenolpyruvate forming, EC 4.2.1.11
   2-Phospho-D-glycerate ⇌ H2O + Phosphoenolpyruvate  (cytosol_0)
   Genes: fig|391774.8.peg.2875

5. GTP oxaloacetate carboxy lyase adding GTPphosphoenolpyruvate forming, EC 4.1.1.32
   Oxaloacetate + GTP → CO2 + GDP + Phosphoenolpyruvate  (cytosol_0)
   Genes: fig|391774.8.peg.200

6. (S)-Lactate:NAD+ oxidoreductase, EC 1.1.1.27
   NAD + L-Lactate ⇌ NADH + Pyruvate + H+  (cytosol_0)
   Genes: (fig|391774.8.peg.2583) or (fig|391774.8.peg.2583)

7. pyruvate thiamin diphosphate acetaldehydetransferase decarboxylating, EC 1.2.4.1, 2.2.1.6, 4.1.1.1
   Pyruvate + TPP + H+ → CO2 + 2-Hydroxyethyl-ThPP  (cytosol_0)
   Genes: ((fig|391774.8.peg.2563) or (fig|391774.8.peg.1904) or (fig|391774.8.peg.2838)) and ((fig|391774.8.peg.1905) or (fig|391774.8.peg.2839))

8. ATP beta D glucose 6 phosphotransferase, EC 2.7.1.1, 2.7.1.2
   ATP + beta-D-Glucose ⇌ ADP + H+ + beta-D-Glucose 6-phosphate  (cytosol_0)
   Genes: fig|391774.8.peg.2171

9. beta-D-Glucose 6-phosphate ketol-isomerase, EC 5.3.1.9
   beta-D-Glucose 6-phosphate ⇌ D-fructose-6-phosphate  (cytosol_0)
   Genes: fig|391774.8.peg.322

10. alpha-D-Glucose 6-phosphate ketol-isomerase, EC 5.1.3.15, 5.3.1.9
   D-glucose-6-phosphate ⇌ beta-D-Glucose 6-phosphate  (cytosol_0)
   Genes: fig|391774.8.peg.322

11. 2-Phospho-D-glycerate 2,3-phosphomutase, EC 5.4.2.1, 5.4.2.11, 5.4.2.12
   2-Phospho-D-glycerate ⇌ 3-Phosphoglycerate  (cytosol_0)
   Genes: (fig|391774.8.peg.601) or (fig|391774.8.peg.1722)

12. ATP:3-phospho-D-glycerate 1-phosphotransferase, EC 2.7.2.3
   ATP + 3-Phosphoglycerate ⇌ ADP + 1,3-Bisphospho-D-glycerate  (cytosol_0)
   Genes: (fig|391774.8.peg.903) or (fig|391774.8.peg.2561)

13. D-Glyceraldehyde-3-phosphate:NAD+ oxidoreductase(phosphorylating), EC 1.2.1.12, 1.2.1.59
   NAD + Phosphate + Glyceraldehyde3-phosphate ⇌ NADH + H+ + 1,3-Bisphospho-D-glycerate  (cytosol_0)
   Genes: (fig|391774.8.peg.1277) or (fig|391774.8.peg.2618)

14. 3 phospho D glycerate 1 2 phosphomutase, EC 5.4.2.1, 5.4.2.4
   H+ + 1,3-Bisphospho-D-glycerate ⇌ DPG  (cytosol_0)
   Genes: fig|391774.8.peg.2509

15. D-Glyceraldehyde-3-phosphate:NADP+ oxidoreductase(phosphorylating), EC 1.2.1.13, 1.2.1.59
   NADPH + H+ + 1,3-Bisphospho-D-glycerate → NADP + Phosphate + Glyceraldehyde3-phosphate  (cytosol_0)
   Genes: fig|391774.8.peg.256

16. D glyceraldehyde 3 phosphate aldose ketose isomerase, EC 5.3.1.1
   Glyceraldehyde3-phosphate ⇌ Glycerone-phosphate  (cytosol_0)
   Genes: fig|391774.8.peg.1614

17. Ethanol:NAD+ oxidoreductase, EC 1.1.1.1, 1.1.1.71
   NAD + Ethanol ⇌ NADH + H+ + Acetaldehyde  (cytosol_0)
   Genes: ((fig|391774.8.peg.651) or (fig|391774.8.peg.1016) or (fig|391774.8.peg.1026)) or ((fig|391774.8.peg.1026) or (fig|391774.8.peg.651) or (fig|391774.8.peg.1016))

18. alpha-D-Glucose 1-phosphate 1,6-phosphomutase, EC 5.4.2.2, 5.4.2.5
   Glucose-1-phosphate ⇌ D-glucose-6-phosphate  (cytosol_0)
   Genes: fig|391774.8.peg.1858

Genes: fig|391774.8.peg.2598, fig|391774.8.peg.2798, fig|391774.8.peg.200, fig|391774.8.peg.916, fig|391774.8.peg.1277, fig|391774.8.peg.2618, fig|391774.8.peg.322, fig|391774.8.peg.2583, fig|391774.8.peg.1614, fig|391774.8.peg.2171, fig|391774.8.peg.903, fig|391774.8.peg.2561, fig|391774.8.peg.601, fig|391774.8.peg.1722, fig|391774.8.peg.651, fig|391774.8.peg.1016, fig|391774.8.peg.1026, fig|391774.8.peg.2563, fig|391774.8.peg.1904, fig|391774.8.peg.2838, fig|391774.8.peg.1905, fig|391774.8.peg.2839, fig|391774.8.peg.2875, fig|391774.8.peg.2509, fig|391774.8.peg.256, fig|391774.8.peg.1858